Model Exported from COBRA Toolbox (LucianaMartins26/DielModels): Drug metabolism - other enzymes
Organism: an organism or community that the file does not name
14 reactions and 17 genes.
The model file names no subsystems; reactions are grouped by the subsystem or pathway that their identifiers have in BiGG, VMH, KEGG or MetaCyc, so a group may be only a fragment of its pathway.

reaction | equation | compartment | EC | gene rule | PMID
5'-deoxy-5-fluorocytidine aminohydrolase | H2O + 5'_Deoxy_5_fluorocytidine <-> NH3 + 5'_Deoxy_5_fluorouridine | cytosol | - | 102592443 | -
5,6-dihydro-5-fluorouracil:NADP+ 5-oxidoreductase | H+ + NADPH + 5_FU <-> NADP+ + 5,6_Dihydro_5_fluorouracil | cytosol | - | 102599024 | -
5,6-dihydro-5-fluorouracil amidohydrolase | H2O + 5,6_Dihydro_5_fluorouracil <-> alpha_Fluoro_beta_ureidopropionic acid | cytosol | - | 102588501 | -
alpha-fluoro-beta-ureidopropionic acid amidohydrolase | H2O + alpha_Fluoro_beta_ureidopropionic acid <-> NH3 + CO2 + alpha_Fluoro_beta_alanine | cytosol | - | 102603227 | -
5-fluorouridine monophosphate:diphosphate | 5_Phospho_alpha_D_ribose 1_diphosphate + 5_FU <-> Diphosphate + 5_Fluorouridine monophosphate | cytosol | - | 102592981 | -
ATP:5-fluorouridine 5'-phosphotransferase | ATP + 5_Fluorouridine <-> ADP + 5_Fluorouridine monophosphate | cytosol | - | 102604082 and 102579344 and 102601516 and 102601704 | -
ATP:5-fluorodeoxyuridine 5'-phosphotransferase | ATP + 5_Fluorodeoxyuridine <-> ADP + 5_Fluorodeoxyuridine monophosphate | cytosol | - | 102605312 and 102591809 and 102599438 | -
6-mercaptopurin:oxygen oxidoreductase | 2 H2O + 2 Oxygen + 6_Mercaptopurine <-> 2 Hydrogen peroxide + 6_Thiourate | cytosol | - | 102596284 | -
6-thioinosine 5'-monophosphate:diphosphate | 5_Phospho_alpha_D_ribose 1_diphosphate + 6_Mercaptopurine <-> Diphosphate + 6_Thioinosine_5'_monophosphate | cytosol | - | 102579358 | -
6-thioinosine 5'-monophosphate:NAD+ oxidoreductase | H2O + NAD+ + 6_Thioinosine_5'_monophosphate <-> NADH + H+ + 6_Thioxanthine 5'_monophosphate | cytosol | - | 102598516 | -
6-thioxanthine 5'-monophosphate:L-glutamine amido-ligase | H2O + ATP + L_Glutamine + 6_Thioxanthine 5'_monophosphate <-> L_Glutamate + AMP + Diphosphate + 6_Thioguanosine monophosphate | cytosol | - | 102597174 | -
6-thioguanosine monophosphate:diphosphate | 5_Phospho_alpha_D_ribose 1_diphosphate + Thioguanine <-> Diphosphate + 6_Thioguanosine monophosphate | cytosol | - | 102579358 | -
inosine triphosphate pyrophosphatase | H2O + 6_Mercaptopurine ribonucleoside triphosphate <-> Diphosphate + 6_Thioinosine_5'_monophosphate | cytosol | - | 102605347 | -
6-methylthiopurine 5'-monophosphate ribonucleotide:diphosphate | 5_Phospho_alpha_D_ribose 1_diphosphate + 6_Methylmercaptopurine <-> Diphosphate + 6_Methylthiopurine 5'_monophosphate ribonucleotide | cytosol | - | 102579358 | -